Vitamin B6 metabolism in an organism or community that the file does not name
Subsystem of bin50_IDBA_re-assembly_contigs.fa_assembly.RAST.mdl (vicru93/Community-scale-metabolic-modelling-in-AD), a genome-scale metabolic model of an organism or community that the file does not name. It holds 3 reactions and 3 genes.
The model file names no subsystems; reactions are grouped by the subsystem or pathway that their identifiers have in BiGG, VMH, KEGG or MetaCyc, so a group may be only a fragment of its pathway.

1. O-Phospho-4-hydroxy-L-threonine phospho-lyase (adding water) (rxn03446_c0), EC 4.2.3.1
   H2O + 4-(Phosphonooxy)-threonine → Phosphate + 4-Hydroxy-L-threonine  (cytosol)
   Genes: bin50_IDBA_re-assembly_contigs.fa_assembly.RAST.CDS.911_mRNA and bin50_IDBA_re-assembly_contigs.fa_assembly.RAST.CDS.911

2. Pyridoxal 5-phosphate synthase (rxn05144_c0)
   L-Glutamine + Glyceraldehyde3-phosphate + D-Ribulose5-phosphate → 3 H2O + Phosphate + Pyridoxal phosphate + L-Glutamate + H+  (cytosol)

3. pyridoxal-5'-phosphate phosphohydrolase (rxn00123_c0), EC 3.1.3.74
   H2O + Pyridoxal phosphate → Phosphate + Pyridoxal  (cytosol)
   Genes: bin50_IDBA_re-assembly_contigs.fa_assembly.RAST.CDS.837